Microcystis_aeruginosa_PCC_9443_net_KBase_model (jackmeersman/ComputationalBiologyResearch): Histidine metabolism
Organism: Microcystis aeruginosa PCC 9443
14 reactions and 16 genes.
The model file names no subsystems; reactions are grouped by the subsystem or pathway that their identifiers have in BiGG, VMH, KEGG or MetaCyc, so a group may be only a fragment of its pathway.

1. 5-Amino-2-oxopentanoate:2-oxoglutarate aminotransferase, EC 2.6.1.9
   2-Oxoglutarate + L-histidinol-phosphate <-> L-Glutamate + imidazole acetol-phosphate  (cytosol_0)
   Genes: kb|g.24952.CDS.2642

2. N-Formimino-L-glutamate formiminohydrolase, EC 3.5.3.8
   L-Glutamate + Formamide -> H2O + N-Formimino-L-glutamate  (cytosol_0)
   Genes: kb|g.24952.CDS.3196

3. 5-Formiminotetrahydrofolate:L-glutamate N-formiminotransferase, EC 2.1.2.5
   L-Glutamate + 5-Formiminotetrahydrofolate <-> Tetrahydrofolate + N-Formimino-L-glutamate  (cytosol_0)
   Genes: kb|g.24952.CDS.3075

4. 1 5 phospho D ribosyl ATP diphosphate phospho alpha D ribosyl transferase, EC 2.4.2.17
   ATP + PRPP -> PPi + H+ + Phosphoribosyl-ATP  (cytosol_0)
   Genes: ((kb|g.24952.CDS.1596 or kb|g.24952.CDS.2363)) or ((kb|g.24952.CDS.1943))

5. Phosphoribosyl-ATP pyrophosphohydrolase, EC 3.6.1.31
   H2O + Phosphoribosyl-ATP -> PPi + 2 H+ + Phosphoribosyl-AMP  (cytosol_0)
   Genes: (kb|g.24952.CDS.5401) and (kb|g.24952.CDS.5401)

6. 1-(5-phospho-D-ribosyl)-AMP 1,6-hydrolase, EC 3.5.4.19
   H2O + Phosphoribosyl-AMP <-> phosphoribosylformiminoaicar-phosphate  (cytosol_0)
   Genes: (kb|g.24952.CDS.5401) and (kb|g.24952.CDS.5401)

7. N 5 Phospho D ribosylformimino 5 amino 1 5 phospho D ribosyl 4 imidazolecarboxamide ketol isomerase, EC 5.3.1.16
   H+ + phosphoribosylformiminoaicar-phosphate <-> phosphoribulosylformimino-AICAR-phosphate  (cytosol_0)
   Genes: kb|g.24952.CDS.5377

8. Imidazole-glycerol-3-phosphate synthase, EC 2.4.2.-, 4.1.3.-, 4.3.2.10
   L-Glutamine + phosphoribulosylformimino-AICAR-phosphate -> L-Glutamate + 2 H+ + D-erythro-imidazol-glycerol-phosphate + AICAR  (cytosol_0)
   Genes: (kb|g.24952.CDS.233) and (kb|g.24952.CDS.1696)

9. D-erythro-1-(Imidazol-4-yl)glycerol 3-phosphate hydro-lyase, EC 4.2.1.19
   D-erythro-imidazol-glycerol-phosphate -> H2O + imidazole acetol-phosphate  (cytosol_0)
   Genes: kb|g.24952.CDS.2840

10. L-Histidinol-phosphate phosphohydrolase, EC 3.1.3.15
   H2O + L-histidinol-phosphate -> Phosphate + L-Histidinol  (cytosol_0)
   Genes: kb|g.24952.CDS.2506

11. L-Histidinol:NAD+ oxidoreductase, EC 1.1.1.23
   NAD + L-Histidinol <-> NADH + H+ + L-Histidinal  (cytosol_0)
   Genes: ((kb|g.24952.CDS.173 or kb|g.24952.CDS.2331)) or ((kb|g.24952.CDS.173 or kb|g.24952.CDS.2331))

12. L-Histidinal:NAD+ oxidoreductase, EC 1.1.1.23
   H2O + NAD + L-Histidinal -> NADH + 2 H+ + L-Histidine  (cytosol_0)
   Genes: ((kb|g.24952.CDS.2331 or kb|g.24952.CDS.173)) or ((kb|g.24952.CDS.173 or kb|g.24952.CDS.2331))

13. L histidine carboxy lyase histamine forming, EC 4.1.1.22, 4.1.1.28
   H+ + L-Histidine <-> CO2 + Histamine  (cytosol_0)
   Genes: kb|g.24952.CDS.1449

14. Imidazole acetaldehyde:NAD+ oxidoreductase, EC 1.2.1.3
   H2O + NAD + Imidazole acetaldehyde -> NADH + 2 H+ + 4-Imidazoleacetate  (cytosol_0)
   Genes: kb|g.24952.CDS.1120